One subsystem of Anabaena_variabilis_ATCC_29413_net_KBase_model (jackmeersman/ComputationalBiologyResearch), a genome-scale metabolic model of Trichormus variabilis ATCC 29413: 8 reactions and 9 genes.
The model file names no subsystems; reactions are grouped by the subsystem or pathway that their identifiers have in BiGG, VMH, KEGG or MetaCyc, so a group may be only a fragment of its pathway.

1. N6-Acetyl-LL-2,6-diaminoheptanedioate amidohydrolase, EC 3.5.1.47
   H2O + N-acetyl-LL-2,6-diaminopimelate ⇌ Acetate + LL-2,6-Diaminopimelate  (cytosol_0)
   Genes: kb|g.472.peg.4253

2. LL-2,6-Diaminoheptanedioate 2-epimerase, EC 5.1.1.7
   LL-2,6-Diaminopimelate ⇌ meso-2,6-Diaminopimelate  (cytosol_0)
   Genes: kb|g.472.peg.907 or kb|g.472.peg.2538

3. UDP N acetylmuramoyl L alanyl D glutamate L meso 2 6 diaminoheptanedioate gamma ligase ADP forming, EC 6.3.2.13
   ATP + meso-2,6-Diaminopimelate + UDP-N-acetylmuramoyl-L-alanyl-D-glutamate → ADP + Phosphate + H+ + UDP-N-acetylmuramoyl-L-alanyl-D-gamma-glutamyl-meso-2-6-diaminopimelate  (cytosol_0)
   Genes: kb|g.472.peg.202

4. UDP N acetylmuramoyl L alanyl D glutamyl meso 2 6 diaminoheptanedioate D alanyl D alanine ligaseADP forming, EC 6.3.2.10, 6.3.2.15
   Ala-Ala + ATP + UDP-N-acetylmuramoyl-L-alanyl-D-gamma-glutamyl-meso-2-6-diaminopimelate → H+ + ADP + Phosphate + UDP-N-acetylmuramoyl-L-alanyl-D-glutamyl-6-carboxy-L-lysyl-D-alanyl- D-alanine  (cytosol_0)
   Genes: unknown gene

5. meso 2 6 diaminoheptanedioate carboxy lyase L lysine forming, EC 4.1.1.20
   H+ + meso-2,6-Diaminopimelate → CO2 + L-Lysine  (cytosol_0)
   Genes: kb|g.472.peg.44

6. LL-2,6-diaminoheptanedioate:2-oxoglutarate aminotransferase, EC 2.6.1.83
   2-Oxoglutarate + LL-2,6-Diaminopimelate → H2O + L-Glutamate + H+ + tetrahydrodipicolinate  (cytosol_0)
   Genes: kb|g.472.peg.5246

7. rxn03012, EC 3.5.99.-
   L-2-Amino-6-oxopimelate → H2O + H+ + tetrahydrodipicolinate  (cytosol_0)
   Genes: unknown gene

8. acetyl CoA 2 oxoglutarate C acetyltransferase thioester hydrolysing carboxymethyl forming, EC 2.3.3.14, 4.1.3.21
   H2O + Acetyl-CoA + 2-Oxoglutarate → CoA + H+ + Homocitrate  (cytosol_0)
   Genes: kb|g.472.peg.4015 or kb|g.472.peg.897 or kb|g.472.peg.3597

Genes: kb|g.472.peg.907, kb|g.472.peg.2538, kb|g.472.peg.4253, kb|g.472.peg.202, kb|g.472.peg.44, kb|g.472.peg.5246, kb|g.472.peg.4015, kb|g.472.peg.897, kb|g.472.peg.3597

Subsystem: Lysine biosynthesis